iCre1355_mixo (pramotec/GSMN_chlamy): Retinol metabolism
Organism: Chlamydomonas reinhardtii
16 reactions and 15 genes.

1. beta-carotene 15,15'-monooxygenase, EC 1.13.11.63, 1.14.99.36
   beta-Carotene + O2 => 2 all-trans-Retinal  (chloroplast)
   Genes: Cre02.g073900.t1.1

2. 11-cis-retinol:NAD oxidoreductase, EC 1.1.1.315
   11-cis-Retinol + NAD+ <=> 11-cis-Retinal + NADH + H+  (eyespot)

3. 11-cis-retinol: NADP oxidoreductase, EC 1.1.1.-
   11-cis-Retinol + NADP+ <=> 11-cis-Retinal + NADPH + H+  (eyespot)

4. rhodopsin retinyltransferase (spontaneous)
   11-cis-Retinal + 2 H+ => Rhodopsin + H2O  (eyespot)
   Genes: Cre01.g002500.t1.2 or Cre14.g611300.t1.1 or (Cre02.g074150.t1.1 or Cre02.g074150.t2.1) or Cre02.g085257.t1.2 or Cre11.g467678.t1.1

5. rhodopsin photoisomerase (spontaneous, light-requiring)
   Rhodopsin + 1.6 photon (451 to 526 nm, blue/green) => Bathorhodopsin  (eyespot)
   Genes: Cre01.g002500.t1.2 or Cre14.g611300.t1.1 or (Cre02.g074150.t1.1 or Cre02.g074150.t2.1) or Cre02.g085257.t1.2 or Cre11.g467678.t1.1

6. bathorhodopsin isomerase (spontaneous)
   Bathorhodopsin => Lumirhodopsin  (eyespot)
   Genes: Cre01.g002500.t1.2 or Cre14.g611300.t1.1 or (Cre02.g074150.t1.1 or Cre02.g074150.t2.1) or Cre02.g085257.t1.2 or Cre11.g467678.t1.1

7. lumirhodopsin isomerase (spontaneous)
   Lumirhodopsin => Metarhodopsin  (eyespot)
   Genes: Cre01.g002500.t1.2 or Cre14.g611300.t1.1 or (Cre02.g074150.t1.1 or Cre02.g074150.t2.1) or Cre02.g085257.t1.2 or Cre11.g467678.t1.1

8. metarhodopsin hydrolase (spontaneous)
   Metarhodopsin + H2O => all-trans-Retinal + 2 H+  (eyespot)
   Genes: Cre01.g002500.t1.2 or Cre14.g611300.t1.1 or (Cre02.g074150.t1.1 or Cre02.g074150.t2.1) or Cre02.g085257.t1.2 or Cre11.g467678.t1.1

9. retinol:NAD oxidoreductase, EC 1.1.1.1, 1.1.1.105
   all-trans-Retinal + NADH + H+ <=> all-trans-Retinol + NAD+  (eyespot)

10. retinol: NADP oxidoreductase, EC 1.1.1.-, 1.1.1.300
   all-trans-Retinal + NADPH + H+ <=> all-trans-Retinol + NADP+  (eyespot)

11. acetyl-CoA:retinol O-acyltransferase
   Acetyl-CoA + all-trans-Retinol => CoA + all-trans-Retinyl acetate  (eyespot)
   Genes: Cre01.g045903.t1.1 or Cre12.g557750.t1.1 or Cre03.g205050.t1.2 or Cre09.g386912.t1.1 or Cre06.g299050.t1.2

12. all-trans-retinyl ester isomerohydrolase (acetate-utilizing)
   all-trans-Retinyl acetate + H2O => 11-cis-Retinol + Acetate + H+  (eyespot)
   Genes: Cre02.g073900.t1.1

13. palmitoyl-CoA:retinol O-acyltransferase (cis-retinol), EC 2.3.1.76
   Palmitoyl-CoA (n-C16:0CoA) + 11-cis-Retinol => CoA + 11-cis-Retinyl palmitate  (eyespot)
   Genes: Cre01.g045903.t1.1 or Cre12.g557750.t1.1 or Cre03.g205050.t1.2 or Cre09.g386912.t1.1 or Cre06.g299050.t1.2

14. retinol saturase
   all-trans-Retinol + NADPH + H+ => all-trans-13,14-Dihydroretinol + NADP+  (eyespot)
   Genes: Cre16.g674950.t1.2 or Cre16.g651923.t1.2 or Cre09.g407200.t1.2

15. palmitoyl-CoA:retinol O-acyltransferase (trans-retinol), EC 2.3.1.76
   Palmitoyl-CoA (n-C16:0CoA) + all-trans-Retinol => CoA + all-trans-Retinyl palmitate  (eyespot)
   Genes: Cre01.g045903.t1.1 or Cre12.g557750.t1.1 or Cre03.g205050.t1.2 or Cre09.g386912.t1.1 or Cre06.g299050.t1.2

16. all-trans-retinyl ester isomerohydrolase (palmitate-utilizing)
   all-trans-Retinyl palmitate + H2O => 11-cis-Retinol + Hexadecanoate (n-C16:0) + H+  (eyespot)
   Genes: Cre02.g073900.t1.1

Genes: Cre01.g002500.t1.2, Cre14.g611300.t1.1, Cre02.g074150.t1.1, Cre02.g074150.t2.1, Cre02.g085257.t1.2, Cre11.g467678.t1.1, Cre02.g073900.t1.1, Cre01.g045903.t1.1, Cre12.g557750.t1.1, Cre03.g205050.t1.2, Cre09.g386912.t1.1, Cre06.g299050.t1.2, Cre16.g674950.t1.2, Cre16.g651923.t1.2, Cre09.g407200.t1.2